One subsystem of GSMNTB1_1 (Braden-Griebel/mycogeneexplorer), a genome-scale metabolic model of Mycobacterium tuberculosis H37Rv: 8 reactions and 4 genes.
The model file names no subsystems; reactions are grouped by the subsystem or pathway that their identifiers have in BiGG, VMH, KEGG or MetaCyc, so a group may be only a fragment of its pathway.

- CDPDG -> 2 H + CMP + PA in the cytosol. iNJ661_CDAPPA160, encoded by cdh [Rv2289].
- phthiocerol precursor bound ACP -> H + ACP + phthiocerol precursor in the cytosol. iNJ661_PREPHACPH, encoded by tesA [Rv2928].
- phenolic phthiocerol precursor bound ACP -> H + ACP + phenolic phthiocerol precursor in the cytosol. iNJ661_PREPPACPH, encoded by tesA [Rv2928].
- H + 2 NADPH + SMMALONYLCOA + HEXADECANOATE -> NADP + CO2 + COA + METHYL_OCTADECANOATE in the cytosol. iNJ661_FASM1601, encoded by pks8 [Rv1662] or pks17 [Rv1663].
- 3 H + 2 NADPH + SMMALONYLCOA + METHYL_OCTADECANOATE -> 2 NADP + CO2 + COA + di-methyl arachic acid in the cytosol. iNJ661_FASM1801, encoded by pks8 [Rv1662] or pks17 [Rv1663].
- H + 2 NADPH + SMMALONYLCOA + di-methyl arachic acid -> 2 NADP + CO2 + COA + tri-methyl behenic acid in the cytosol. iNJ661_FASM2001, encoded by pks8 [Rv1662] or pks17 [Rv1663].
- 15 H + 10 NADPH + SMMALONYLCOA + 4 MALCOA + OCTANOATE -> 10 NADP + 5 CO2 + 5 COA + TUBERCULOSTEROYL_ACP in the cytosol. iNJ661_FASM180, encoded by pks8 [Rv1662] or pks17 [Rv1663].
- 3 H + 2 NADPH + SMMALONYLCOA + OCTADECANOATE -> 2 NADP + CO2 + COA + methyl arachidic acid in the cytosol. iNJ661_FASM2002, encoded by pks8 [Rv1662] or pks17 [Rv1663].

Genes: cdh, tesA, pks8, pks17

Subsystem: Membrane Metabolism